Cardiolipin Biosynthesis CL(20:4(5Z,8Z,11Z,14Z)/16:0/20:3(11Z,14Z,17Z)/18:2(9Z,12Z)) (SMP0681969)

Organism: Rattus norvegicus
Category: Metabolite Pathway / Metabolic
Propagated by homology from SMP02

Description
Cardiolipin (CL) is an important component of the inner mitochondrial membrane where it constitutes about 20% of the total lipid composition. It is essential for the optimal function of numerous enzymes that are involved in mitochondrial energy metabolism (Wikipedia). Cardiolipin biosynthesis occurs mainly in the mitochondria, but there also exists an alternative synthesis route for CDP-diacylglycerol that takes place in the endoplasmic reticulum. This second route may supplement this pathway. All membrane-localized enzymes are coloured dark green in the image. First, dihydroxyacetone phosphate (or glycerone phosphate) from glycolysis is used by the cytosolic enzyme glycerol-3-phosphate dehydrogenase [NAD(+)] to synthesize sn-glycerol 3-phosphate. Second, the mitochondrial outer membrane enzyme glycerol-3-phosphate acyltransferase esterifies an acyl-group to the sn-1 position of sn-glycerol 3-phosphate to form 1-acyl-sn-glycerol 3-phosphate (lysophosphatidic acid or LPA). Third, the enzyme 1-acyl-sn-glycerol-3-phosphate acyltransferase converts LPA into phosphatidic acid (PA or 1,2-diacyl-sn-glycerol 3-phosphate) by esterifying an acyl-group to the sn-2 position of the glycerol backbone. PA is then transferred to the inner mitochondrial membrane to continue cardiolipin synthesis. Fourth, magnesium-dependent phosphatidate cytidylyltransferase catalyzes the conversion of PA into CDP-diacylglycerol. Fifth, CDP-diacylglycerol--glycerol-3-phosphate 3-phosphatidyltransferase synthesizes phosphatidylglycerophosphate (PGP). Sixth, phosphatidylglycerophosphatase and protein-tyrosine phosphatase dephosphorylates PGP to form phosphatidylglycerol (PG). Last, cardiolipin synthase catalyzes the synthesis of cardiolipin by transferring a phosphatidyl group from a second CDP-diacylglycerol to PG. It requires a divalent metal cation cofactor.

References
PMID 15057822, PMID 22673903, PMID 15489334, PMID 15632090